One subsystem of AGORA 1.03 Bifidobacterium pseudocatenulatum DSM 20438, a genome-scale metabolic model of Bifidobacterium pseudocatenulatum DSM 20438: 133 reactions and 102 genes.

1. Demand for ATP, Cytosolic
   ATP + H2O => ADP + H+ + phosphate  (cytosol)

2. exchange reaction for Pyridoxamine
   Pyridoxamine <=>  (extracellular space)
   Genes: 547043.6.peg.1828

3. exchange reaction for Pyridoxal
   Pyridoxal <=>  (extracellular space)
   Genes: 547043.6.peg.1828

4. exchange reaction for Pyridoxine
   Pyridoxine <=>  (extracellular space)
   Genes: 547043.6.peg.1828

5. DNA replication
   => DNA replication  (cytosol)
   Genes: 547043.6.peg.1066 and 547043.6.peg.1186 and 547043.6.peg.133 and 547043.6.peg.1355 and 547043.6.peg.1474 and 547043.6.peg.1475 and 547043.6.peg.1478 and 547043.6.peg.1479 and 547043.6.peg.1614 and 547043.6.peg.25 and 547043.6.peg.462 and 547043.6.peg.464 and 547043.6.peg.488 and 547043.6.peg.542 and 547043.6.peg.548 and 547043.6.peg.668 and 547043.6.peg.86

6. Protein biosynthesis
   => Protein biosynthesis  (cytosol)
   Genes: (547043.6.peg.1070 and 547043.6.peg.1076 and 547043.6.peg.1126 and 547043.6.peg.1182 and 547043.6.peg.1268 and 547043.6.peg.1287 and 547043.6.peg.1322 and 547043.6.peg.1337 and 547043.6.peg.1338 and 547043.6.peg.134 and 547043.6.peg.1473 and 547043.6.peg.148 and 547043.6.peg.1491 and 547043.6.peg.1613 and 547043.6.peg.1615 and 547043.6.peg.1616 and 547043.6.peg.1634 and 547043.6.peg.1635 and 547043.6.peg.1636 and 547043.6.peg.1645 and 547043.6.peg.1674 and 547043.6.peg.1736 and 547043.6.peg.1796 and 547043.6.peg.1797 and 547043.6.peg.193 and 547043.6.peg.227 and 547043.6.peg.23 and 547043.6.peg.243 and 547043.6.peg.265 and 547043.6.peg.267 and 547043.6.peg.268 and 547043.6.peg.269 and 547043.6.peg.273 and 547043.6.peg.274 and 547043.6.peg.275 and 547043.6.peg.276 and 547043.6.peg.277 and 547043.6.peg.278 and 547043.6.peg.279 and 547043.6.peg.280 and 547043.6.peg.281 and 547043.6.peg.282 and 547043.6.peg.283 and 547043.6.peg.284 and 547043.6.peg.285 and 547043.6.peg.286 and 547043.6.peg.287 and 547043.6.peg.288 and 547043.6.peg.289 and 547043.6.peg.290 and 547043.6.peg.291 and 547043.6.peg.292 and 547043.6.peg.293 and 547043.6.peg.301 and 547043.6.peg.302 and 547043.6.peg.323 and 547043.6.peg.334 and 547043.6.peg.335 and 547043.6.peg.359 and 547043.6.peg.370 and 547043.6.peg.377 and 547043.6.peg.378 and 547043.6.peg.38 and 547043.6.peg.386 and 547043.6.peg.39 and 547043.6.peg.400 and 547043.6.peg.408 and 547043.6.peg.412 and 547043.6.peg.418 and 547043.6.peg.445 and 547043.6.peg.607 and 547043.6.peg.608 and 547043.6.peg.732) or (547043.6.peg.1070 and 547043.6.peg.1076 and 547043.6.peg.1126 and 547043.6.peg.1182 and 547043.6.peg.1268 and 547043.6.peg.1287 and 547043.6.peg.1322 and 547043.6.peg.1337 and 547043.6.peg.1338 and 547043.6.peg.134 and 547043.6.peg.1473 and 547043.6.peg.148 and 547043.6.peg.1491 and 547043.6.peg.1613 and 547043.6.peg.1615 and 547043.6.peg.1616 and 547043.6.peg.1634 and 547043.6.peg.1635 and 547043.6.peg.1636 and 547043.6.peg.1645 and 547043.6.peg.1736 and 547043.6.peg.1796 and 547043.6.peg.1797 and 547043.6.peg.1888 and 547043.6.peg.193 and 547043.6.peg.227 and 547043.6.peg.23 and 547043.6.peg.243 and 547043.6.peg.265 and 547043.6.peg.267 and 547043.6.peg.268 and 547043.6.peg.269 and 547043.6.peg.273 and 547043.6.peg.274 and 547043.6.peg.275 and 547043.6.peg.276 and 547043.6.peg.277 and 547043.6.peg.278 and 547043.6.peg.279 and 547043.6.peg.280 and 547043.6.peg.281 and 547043.6.peg.282 and 547043.6.peg.283 and 547043.6.peg.284 and 547043.6.peg.285 and 547043.6.peg.286 and 547043.6.peg.287 and 547043.6.peg.288 and 547043.6.peg.289 and 547043.6.peg.290 and 547043.6.peg.291 and 547043.6.peg.292 and 547043.6.peg.293 and 547043.6.peg.301 and 547043.6.peg.302 and 547043.6.peg.323 and 547043.6.peg.334 and 547043.6.peg.335 and 547043.6.peg.359 and 547043.6.peg.370 and 547043.6.peg.377 and 547043.6.peg.378 and 547043.6.peg.38 and 547043.6.peg.386 and 547043.6.peg.39 and 547043.6.peg.400 and 547043.6.peg.408 and 547043.6.peg.412 and 547043.6.peg.418 and 547043.6.peg.445 and 547043.6.peg.607 and 547043.6.peg.608 and 547043.6.peg.732)

7. RNA transcription
   => RNA transcription  (cytosol)
   Genes: 547043.6.peg.1458 and 547043.6.peg.1472 and 547043.6.peg.259 and 547043.6.peg.266 and 547043.6.peg.402 and 547043.6.peg.415 and 547043.6.peg.549 and 547043.6.peg.931 and 547043.6.peg.934 and 547043.6.peg.935

Boundary reactions, cytosol, leaves the system: 2-(Hydroxymethyl)phenol; 4-Hydroxy-benzyl alcohol; glycolaldehyde.

Boundary reactions, cytosol, both ways: 4,5-dihydroxy-2,3-pentanedione; Produced biomass.

Boundary reactions, extracellular space, both ways: 4-Aminobenzoate; 5-Methyltetrahydrofolate; chenodeoxycholate; acetate; acetaldehyde; L-alanine; L-alanyl-L-aspartate; L-alanyl-L-glutamine; L-alanyl-L-glutamate; L-alanylglycine; L-alanyl-L-histidine; L-alanyl-L-leucine; L-alanyl-L-threonine; Allantoin; Amylopectin, 900 repeat units; amylose (n=300 repeat units, alpha-1,4-glc); L-arabinose; Arabinoxylan, 30 xyl_D, 18 arab_L, 3 gal, 3 glc_D; Arabinotriose; Arbutin; L-asparagine; L-aspartate(1-); Biotin; calcium(2+); Cadmium; L-cysteinylglycine; Cholate; Chloride; carbon dioxide; Co2+; cytosine; Cu2+; L-cysteine; Dextrin; glycochenodeoxycholate; 2-deoxy-D-ribose; ethanol; Fe2+; Fe3+; Folate; Formate; D-Fructose; D-Galactose; glycocholate; D-glucose; L-glutamine; L-glutamate(1-); Glycine; Glycyl-L-asparagine; Glycyl-L-aspartate; Glycerol; Gly-Cys; Glycyl-L-glutamine; Glycyl-L-glutamate; Glycylleucine; Glycyl-L-methionine; Glycylphenylalanine; Glycylproline; Glycyl-L-tyrosine; proton; Water; Hg2+; L-histidine; L-isoleucine; potassium; Kestose (2 fru, 1 glc inulin-type fructo-oligosaccharide); Kestopentaose (4 fru, 1 glc inulin-type fructo-oligosaccharide); Kestotetraose (3 fru, 1 glc inulin-type fructo-oligosaccharide); (S)-lactate; Lactose; L-leucine; L-lysinium(1+); Maltose; Maltohexaose; maltotriose; D-Mannose; mannotriose (beta-1,4); Melibiose; D-Methionine; L-methionine; L-methionyl-L-alanine; L-methionine-R-sulfoxide; L-Methionine Sulfoxide; magnesium; Mn2+; Sodium; Nicotinate; Ammonium; NMN; O2; Lead; L-phenylalanine; hydrogenphosphate; (R)-Pantothenate; L-proline; Raffinose; D-ribose; Riboflavin; Salicin; L-serine; sulfate; starch, structure 1 (1,6-{7[1,4-Glc], 4[1,4-Glc]}); starch, structure 2 (1,6-{2[1,4-Glc], [1,4-Glc]}); Stachyose; Succinate; Sucrose; Taurine; taurocholate; taurochenodeoxycholate; 5,6,7,8-Tetrahydrofolate; Thiamin; L-threonine; L-tryptophan; thiosulfate(2-); L-tyrosine; uracil; Urea; L-valine; Xanthine; aldehydo-D-xylose; Zinc.

Subsystem: Exchange/demand reaction